484882.0 (lanl/friendlyNets): Folate biosynthesis
Organism: Falsiroseomonas stagni
14 reactions and 52 genes.
The model file names no subsystems; reactions are grouped by the subsystem or pathway that their identifiers have in BiGG, VMH, KEGG or MetaCyc, so a group may be only a fragment of its pathway.

reaction | equation | compartment | EC | gene rule | PMID
rxn01257_c0: chorismate:L-glutamine aminotransferase | L-Glutamine + Chorismate <=> ADC + L-Glutamate | cytosol | 2.6.1.85 | SFK87512.1 | -
rxn01603_c0: 7,8-dihydropteroate:L-glutamate ligase (ADP-forming) | ATP + L-Glutamate + Dihydropteroate => ADP + Phosphate + H+ + Dihydrofolate | cytosol | 6.3.2.12, 6.3.2.17 | SFK54602.1 and SFK54602.1 | -
rxn00689_c0: Tetrahydrofolate:L-glutamate gamma-ligase (ADP-forming) | ATP + L-Glutamate + Tetrahydrofolate => THF-L-glutamate + ADP + Phosphate + H+ | cytosol | 6.3.2.17 | SFK54602.1 | -
rxn03841_c0: 4-amino-4-deoxychorismate pyruvate-lyase | ADC => Pyruvate + H+ + ABEE | cytosol | 4.1.3.38 | - | -
rxn02201_c0: 2-amino-4-hydroxy-6-hydroxymethyl-7,8-dihydropteridine-diphosphate:4-aminobenzoate 2-amino-4-hydroxydihydropteridine-6-methenyltransferase | ABEE + 2-Amino-4-hydroxy-6-hydroxymethyl-7-8-dihydropteridinediphosphate => PPi + H+ + Dihydropteroate | cytosol | 2.5.1.15 | SFK40687.1 or SFK86801.1 | -
rxn02200_c0: 2-amino-4-hydroxy-6-hydroxymethyl-7,8-dihydropteridine:4-aminobenzoate 2-amino-4-hydroxydihydropteridine-6-methenyltransferase | ABEE + 6-hydroxymethyl dihydropterin <=> H2O + Dihydropteroate | cytosol | 2.5.1.15 | SFK40687.1 or SFK86801.1 | -
rxn00302_c0: GTP 8,9-hydrolase | H2O + GTP => Formamidopyrimidine nucleoside triphosphate | cytosol | 3.5.4.16 | SFK98152.1 | -
rxn03419_c0: formamidopyrimidine nucleoside triphosphate amidohydrolase | Formamidopyrimidine nucleoside triphosphate + H2O <=> 2,5-Diaminopyrimidine nucleoside triphosphate + Formate + H+ | cytosol | 3.5.4.16 | SFK98152.1 | -
rxn03421_c0: 2,5-Diaminopyrimidine nucleoside triphosphate mutase | 2,5-Diaminopyrimidine nucleoside triphosphate <=> 2,5-Diamino-6-(5'-triphosphoryl-3',4'-trihydroxy-2'-oxopentyl)- amino-4-oxopyrimidine | cytosol | 3.5.4.16 | SFL03423.1 or SFK98152.1 | -
rxn03174_c0: 2-Amino-4-hydroxy-6-(erythro-1,2,3-trihydroxypropyl) dihydropteridine triphosphate hydrolase | 2,5-Diamino-6-(5'-triphosphoryl-3',4'-trihydroxy-2'-oxopentyl)- amino-4-oxopyrimidine => 7,8-Dihydroneopterin 3'-triphosphate + H2O | cytosol | 3.5.4.16 | SFK98152.1 | -
rxn03167_c0: 2-Amino-4-hydroxy-6-(erythro-1,2,3-trihydroxypropyl) dihydropteridine triphosphate phosphohydrolase (alkaline optimum) | 3 H2O + 7,8-Dihydroneopterin 3'-triphosphate => 3 Phosphate + 3 H+ + Dihydroneopterin | cytosol | 3.1.3.1 | SFK90304.1 or SFK78258.1 or SFK49544.1 or SFK86514.1 or SFL10091.1 or SFK50347.1 or SFK88091.1 or SFL11657.1 or SFK90752.1 or SFK50486.1 or SFK71995.1 or SFK25093.1 or SFK87048.1 or SFK27664.1 or SFK87003.1 or SFK93141.1 or SFL09685.1 or SFK22017.1 or SFK58335.1 or SFK99699.1 or SFK20528.1 or SFL17227.1 or SFL13600.1 or SFK99711.1 or SFK30512.1 or SFK41217.1 or SFK61913.1 or SFK90139.1 or SFK89621.1 or SFK71839.1 or SFL10716.1 or SFK78270.1 or SFK49560.1 or SFK79259.1 or SFK46066.1 or SFL17339.1 or SFK58800.1 or SFK90732.1 or SFL17139.1 or SFK21515.1 or SFL09659.1 or SFK49520.1 or SFK62334.1 or SFK65211.1 | -
rxn02504_c0: 2-amino-4-hydroxy-6-(D-erythro-1,2,3-trihydroxypropyl)-7,8-dihydropteridine glycolaldehyde-lyase | Dihydroneopterin <=> Glycolaldehyde + 6-hydroxymethyl dihydropterin | cytosol | 4.1.2.25 | SFK74091.1 | -
rxn02503_c0: ATP:2-amino-4-hydroxy-6-hydroxymethyl-7,8-dihydropteridine 6'-pyrophosphotransferase | ATP + 6-hydroxymethyl dihydropterin => AMP + H+ + 2-Amino-4-hydroxy-6-hydroxymethyl-7-8-dihydropteridinediphosphate | cytosol | 2.7.6.3 | SFK86801.1 | -
rxn07436_c0: 7-aminomethyl-7-carbaguanine:NADP+ oxidoreductase | Base Q + 2 NADP <=> 7-Cyano-7-deazaguanine + 2 NADPH + 3 H+ | cytosol | 1.7.1.13 | SFK77207.1 | -